A KEGG organism pathway
Organism: Emys orbicularis (European pond turtle) (Eukaryotes > Animals > Reptiles > Testudines)
Projected from a reference pathway through KEGG orthologs, so not all of it need apply to this organism.
Only part of this genome's gene assignments is listed here. (part 5 of 8)

## Further reactions
Testosterone <=> Dihydrotestosterone. Dihydrotestosterone + NADP+ <=> Testosterone + NADPH + H+ (R02497, EC 1.3.1.22). Catalysed by 3-oxo-5-alpha-steroid 4-dehydrogenase 2: SRD5A2 (135876753).
Cortisol <=> Cortisone. Cortisol + NADP+ <=> Cortisone + NADPH + H+ (R02836, EC 1.1.1.146). Catalysed by corticosteroid 11-beta-dehydrogenase isozyme 1: 135878465, HSD11B1L (135894152).
Glycerone <=> Glycerone phosphate. ATP + Glycerone <=> ADP + Glycerone phosphate (R01011, EC 2.7.1.29). Catalysed by triose/dihydroxyacetone kinase / FAD-AMP lyase (cyclizing): TKFC (135877213).
N4-Acetylaminobutanal <=> 4-Acetamidobutanoate. N4-Acetylaminobutanal + NAD+ + H2O <=> 4-Acetamidobutanoate + NADH + H+ (R05050, EC 1.2.1.3). Catalysed by aldehyde dehydrogenase (NAD+): ALDH2; aldehyde dehydrogenase family 9 member A1: ALDH9A1; aldehyde dehydrogenase family 7 member A1: ALDH7A1.
[Protein]-L-serine <=> (Xyl)1 (Ser)1. UDP-D-xylose + [Protein]-L-serine <=> UDP + G00154 (R05925, EC 2.4.2.26). Catalysed by protein xylosyltransferase: XYLT1 (135884263), XYLT2 (135888054).
2,5-Dioxopentanoate <=> 2-Oxoglutarate. 2,5-Dioxopentanoate + NADP+ + H2O <=> 2-Oxoglutarate + NADPH + H+ (R00264, EC 1.2.1.3). Catalysed by aldehyde dehydrogenase (NAD+): ALDH2.
Phenylpyruvate <=> L-Phenylalanine. L-Phenylalanine + 2-Oxoglutarate <=> Phenylpyruvate + L-Glutamate (R00694, EC 2.6.1.1, 2.6.1.5). Catalysed by tyrosine aminotransferase: TAT; aspartate aminotransferase, mitochondrial: GOT2.
Calcidiol <=> Calcitriol. Calcidiol + 2 Reduced adrenal ferredoxin + 2 H+ + Oxygen <=> Calcitriol + Oxidized adrenal ferredoxin + H2O (R03610, EC 1.14.15.18). Catalysed by calcidiol 1-monooxygenase (25-hydroxyvitamin D3 1alpha-hydroxylase): 135891974.
D-Mannose 6-phosphate <=> 3-Deoxy-D-glycero-D-galacto-non-2-ulopyranosonate 9-phosphate. Phosphoenolpyruvate + D-Mannose 6-phosphate + H2O <=> 3-Deoxy-D-glycero-D-galacto-non-2-ulopyranosonate 9-phosphate + Orthophosphate (R11439, EC 2.5.1.132). Catalysed by sialic acid synthase: NANS.
UDP-glucuronate <=> UDP-D-xylose. UDP-glucuronate <=> UDP-D-xylose + CO2 (R01384, EC 4.1.1.35). Catalysed by UDP-glucuronate decarboxylase: UXS1 (135875720).
L-Ornithine <=> Putrescine. L-Ornithine <=> Putrescine + CO2 (R00670, EC 4.1.1.17). Catalysed by ornithine decarboxylase: ODC1 (135876843).
Glucosylceramide <=> Lactosylceramide. Glucosylceramide + UDP-alpha-D-galactose <=> Lactosylceramide + UDP (R03354, EC 2.4.1.274). Catalysed by beta-1,4-galactosyltransferase 6: B4GALT6 (135874410); beta-1,4-galactosyltransferase 5: B4GALT5 (135886797).
Sphingosine <=> Sphingosine 1-phosphate. Sphingosine + ATP <=> Sphingosine 1-phosphate + ADP (R01926, EC 2.7.1.91). Catalysed by sphingosine kinase: SPHK2 (135893113).
Lactosylceramide <=> Globotriaosylceramide. UDP-D-galactose + Lactosylceramide <=> UDP + Globotriaosylceramide (R05960, EC 2.4.1.228). Catalysed by lactosylceramide 4-alpha-galactosyltransferase: A4GALT (135895450).
Lc3Cer <=> Paragloboside. UDP-D-galactose + Lc3Cer <=> UDP + Paragloboside (R05977, EC 2.4.1.-). Catalysed by beta-1,4-galactosyltransferase 1: B4GALT1; beta-1,4-galactosyltransferase 2: B4GALT2.
L-Fucose 1-phosphate <=> GDP-L-fucose. GTP + L-Fucose 1-phosphate <=> Diphosphate + GDP-L-fucose (R01951, EC 2.7.7.30). Catalysed by fucose-1-phosphate guanylyltransferase: FPGT (135882183).
Hexadecanoic acid <=> Palmitoyl-CoA. ATP + Hexadecanoic acid + CoA <=> AMP + Palmitoyl-CoA + Diphosphate (R01280, EC 6.2.1.3). Catalysed by long-chain-fatty-acid---CoA ligase: ACSL1 (135879369), ACSL5 (135880774), ACSL6 (135883153), ACSL4 (135883651), ACSL3 (135884074).
Ubiquinone + NADH + H+ => Ubiquinol + NAD+. Ubiquinone + NADH + H+ + 4 H+ <=> Ubiquinol + NAD+ + 4 H+ (R11945, EC 7.1.1.2). Catalysed by NADH dehydrogenase (ubiquinone) Fe-S protein 1: NDUFS1 (135885506); NADH dehydrogenase (ubiquinone) Fe-S protein 2: NDUFS2 (135892345); NADH dehydrogenase (ubiquinone) Fe-S protein 3: NDUFS3 (135877980); NADH dehydrogenase (ubiquinone) Fe-S protein 8: NDUFS8 (135877999); NADH dehydrogenase (ubiquinone) flavoprotein 1: NDUFV1 (135877531); NADH dehydrogenase (ubiquinone) flavoprotein 2: NDUFV2 (135873954).
Ubiquinone + Succinate <=> Ubiquinol + Fumarate (R13223, EC 1.3.5.1). Catalysed by succinate dehydrogenase (ubiquinone) iron-sulfur subunit: SDHB.
D-Ribose 5-phosphate <=> 5-Phospho-alpha-D-ribose 1-diphosphate. ATP + D-Ribose 5-phosphate <=> AMP + 5-Phospho-alpha-D-ribose 1-diphosphate (R01049, EC 2.7.6.1). Catalysed by ribose-phosphate pyrophosphokinase: PRPS2 (135874118), PRPS1 (135883271).
(Glc)3 (GlcNAc)2 (Man)9 (PP-Dol)1 + Protein asparagine <=> Dolichyl diphosphate + (Glc)3 (GlcNAc)2 (Man)9 (Asn)1. Protein asparagine + G00008 <=> Dolichyl diphosphate + G00009 (R05976, EC 2.4.99.18). Catalysed by dolichyl-diphosphooligosaccharide---protein glycosyltransferase subunit 4: OST4 (135876581); dolichyl-diphosphooligosaccharide---protein glycosyltransferase: STT3B (135875055), STT3A (135889111); dolichyl-diphosphooligosaccharide---protein glycosyltransferase subunit 1 (ribophorin I): RPN1 (135880828); dolichyl-diphosphooligosaccharide---protein glycosyltransferase subunit 2 (ribophorin II): RPN2 (135886307); dolichyl-diphosphooligosaccharide---protein glycosyltransferase subunit DAD1/OST2: DAD1 (135886965); dolichyl-diphosphooligosaccharide---protein glycosyltransferase subunit DDOST/WBP1: DDOST (135893383).
ADP + Orthophosphate <=> ATP + H2O. ATP + H2O <=> ADP + Orthophosphate (R00086, EC 3.6.1.5). Catalysed by apyrase: ENTPD3 (135874444).
Malonyl-[acyl-carrier protein] + Hexadecanoyl-[acp] <=> 3-Oxostearoyl-[acp]. Hexadecanoyl-[acp] + Malonyl-[acyl-carrier protein] <=> 3-Oxostearoyl-[acp] + Acyl-carrier protein + CO2 (R07762, EC 2.3.1.179, 2.3.1.199). Catalysed by 3-oxoacyl-[acyl-carrier-protein] synthase II: OXSM; elongation of very long chain fatty acids protein 6: ELOVL6 (135879530).
Tetradecanoyl-[acp] <=> Tetradecanoic acid. Tetradecanoyl-[acp] + H2O <=> Acyl-carrier protein + Tetradecanoic acid (R08159, EC 3.1.2.14). Catalysed by fatty acid synthase, animal type: FASN.
Hexadecanoyl-[acp] <=> Hexadecanoic acid. Hexadecanoyl-[acp] + H2O <=> Acyl-carrier protein + Hexadecanoic acid (R01706, EC 2.3.1.85). Catalysed by fatty acid synthase, animal type: FASN.
Hexadecanoic acid <=> Palmitoyl-CoA. Palmitoyl-CoA + H2O <=> CoA + Hexadecanoic acid (R01274, EC 3.1.2.2, 3.1.2.22). Catalysed by acyl-coenzyme A thioesterase 1/2/4: 135877308; palmitoyl-protein thioesterase: PPT1 (135893743); acyl-coenzyme A thioesterase 7: ACOT7 (135893489).
Links Retinyl palmitate and Hexadecanoic acid + Retinol. Retinyl palmitate + H2O <=> Retinol + Hexadecanoic acid (R02368, EC 3.1.1.-). Catalysed by patatin-like phospholipase domain-containing protein 4: PNPLA4 (135887340).
Retinol <=> Retinal. Retinol + NAD+ <=> Retinal + NADH + H+ (R02124, EC 1.1.1.1). Catalysed by S-(hydroxymethyl)glutathione dehydrogenase / alcohol dehydrogenase: 135879754; alcohol dehydrogenase 4: 135878936.
Retinal <=> beta-Carotene. beta-Carotene + Oxygen <=> 2 Retinal (R00032, EC 1.13.11.63). Catalysed by beta-carotene 15,15'-dioxygenase: BCO1 (135888990).
Retinal <=> Retinoate. Retinal + NAD+ + H2O <=> Retinoate + NADH + H+ (R02123, EC 1.2.1.36). Catalysed by retinal dehydrogenase: ALDH1A1 (135879978), ALDH1A3 (135884220), ALDH1A2 (135885187).
Retinoate <=> all-trans-4-Hydroxyretinoic acid. Retinoate + [Reduced NADPH---hemoprotein reductase] + Oxygen <=> all-trans-4-Hydroxyretinoic acid + [Oxidized NADPH---hemoprotein reductase] + H2O (R08392, EC 1.14.14.-). Catalysed by cytochrome P450 family 2 subfamily W1: 135884555; cytochrome P450 family 26 subfamily A: 135881451; cytochrome P450 family 26 subfamily B: 135879325.
Retinal <=> Retinoate. Retinal + Oxygen + H2O <=> Retinoate + Hydrogen peroxide (R02125, EC 1.2.3.1). Catalysed by aldehyde oxidase: 135885414, AOX1 (135885421).
Links Retinyl ester and 11-cis-Retinol. Retinyl ester + H2O <=> 11-cis-Retinol + Fatty acid (R08388, EC 3.1.1.64). Catalysed by retinoid isomerohydrolase / lutein isomerase: RPE65 (135882659).
Retinol <=> Retinal. Retinol + NADP+ <=> Retinal + NADPH + H+ (R08379, EC 1.1.1.-). Catalysed by dehydrogenase/reductase SDR family member 4: 135894803; retinol dehydrogenase 10: RDH10 (135874097).
Pantetheine 4'-phosphate <=> Dephospho-CoA. Dephospho-CoA + H2O <=> Pantetheine 4'-phosphate + AMP (R03036, EC 3.6.1.9). Catalysed by ectonucleotide pyrophosphatase/phosphodiesterase family member 1/3: ENPP1 (135875488), ENPP3 (135876754).
Malonyl-CoA <=> Very-long-chain 3-oxoacyl-CoA. Very-long-chain acyl-CoA + Malonyl-CoA <=> Very-long-chain 3-oxoacyl-CoA + CO2 + CoA (R10825, EC 2.3.1.199). Catalysed by elongation of very long chain fatty acids protein 6: ELOVL6; elongation of very long chain fatty acids protein 5: ELOVL5 (135875854); elongation of very long chain fatty acids protein 4: ELOVL4 (135876788), 135895325; elongation of very long chain fatty acids protein 7: ELOVL7 (135880426).
Acetoacetyl-CoA <=> Acetoacetate. Succinyl-CoA + Acetoacetate <=> Succinate + Acetoacetyl-CoA (R00410, EC 2.8.3.5). Catalysed by 3-oxoacid CoA-transferase: OXCT1 (135880277).
Acetoacetyl-CoA <=> Acetoacetate. ATP + Acetoacetate + CoA <=> AMP + Diphosphate + Acetoacetyl-CoA (R01357, EC 6.2.1.16). Catalysed by acetoacetyl-CoA synthetase: AACS (135890401).
Cholesterol <=> Cholesterol sulfate. Cholesterol + Sulfate <=> Cholesterol sulfate + H2O (R08941, EC 3.1.6.2). Catalysed by steryl-sulfatase: STS (135887207).
Cholesterol <=> Cholesterol sulfate. Cholesterol + 3'-Phosphoadenylyl sulfate <=> Cholesterol sulfate + Adenosine 3',5'-bisphosphate (R08977, EC 2.8.2.2). Catalysed by alcohol sulfotransferase: 135892881.
24-Methylenecholesterol <=> 24-epi-Campesterol. 24-Methylenecholesterol + NADPH + H+ <=> 24-epi-Campesterol + NADP+ (R11096, EC 1.3.1.-). Catalysed by Delta24-sterol reductase: DHCR24.
Carnosine <=> beta-Alanyl-N(pi)-methyl-L-histidine. S-Adenosyl-L-methionine + Carnosine <=> S-Adenosyl-L-homocysteine + beta-Alanyl-N(pi)-methyl-L-histidine (R02144, EC 2.1.1.22). Catalysed by carnosine N-methyltransferase: CARNMT1 (135880394).
beta-Alanine <=> Carnosine. Carnosine + H2O <=> beta-Alanine + L-Histidine (R01166, EC 3.4.13.18, 3.4.13.20). Catalysed by beta-Ala-His dipeptidase: CNDP1 (135874061); cytosolic nonspecific dipeptidase: CNDP2 (135874009).
beta-Alanine + N(pi)-Methyl-L-histidine <=> beta-Alanyl-N(pi)-methyl-L-histidine. beta-Alanyl-N(pi)-methyl-L-histidine + H2O <=> beta-Alanine + N(pi)-Methyl-L-histidine (R03288, EC 3.4.13.20). Catalysed by beta-Ala-His dipeptidase: CNDP1.
3-Oxopropanoate <=> beta-Alanine. beta-Alanine + 2-Oxoglutarate <=> 3-Oxopropanoate + L-Glutamate (R00908, EC 2.6.1.19). Catalysed by 4-aminobutyrate aminotransferase / (S)-3-amino-2-methylpropionate transaminase: ABAT.
Propanoyl-CoA <=> 2-Methylacetoacetyl-CoA. Propanoyl-CoA + Acetyl-CoA <=> CoA + 2-Methylacetoacetyl-CoA (R00927, EC 2.3.1.16). Catalysed by acetyl-CoA acyltransferase 2: ACAA2; acetyl-CoA acyltransferase: HADHB; acetyl-CoA acyltransferase 1: ACAA1.
Propanoyl-CoA <=> Enzyme N6-(S-propyldihydrolipoyl)lysine. Propanoyl-CoA + Enzyme N6-(dihydrolipoyl)lysine <=> CoA + Enzyme N6-(S-propyldihydrolipoyl)lysine (R10998, EC 2.3.1.168). Catalysed by 2-oxoisovalerate dehydrogenase E2 component (dihydrolipoyl transacylase): DBT.
L-Glutamate <=> L-Glutamine. L-Glutamine + H2O <=> L-Glutamate + Ammonia (R00256, EC 3.5.1.2, 6.3.5.5). Catalysed by glutaminase: GLS (135885517); carbamoyl-phosphate synthase / aspartate carbamoyltransferase / dihydroorotase: CAD.
2-Oxoglutaramate <=> 2-Oxoglutarate. 2-Oxoglutaramate + H2O <=> 2-Oxoglutarate + Ammonia (R00269, EC 3.5.1.3). Catalysed by omega-amidase: NIT2 (135886745).
2-Oxoglutarate <=> L-Glutamate. L-Glutamate + NAD+ + H2O <=> 2-Oxoglutarate + Ammonia + NADH + H+ (R00243, EC 1.4.1.3). Catalysed by glutamate dehydrogenase (NAD(P)+): GLUD1.
Glycine + 2-Oxoglutarate <=> Glyoxylate + L-Glutamate. Glycine + H2O + Oxygen <=> Glyoxylate + Ammonia + Hydrogen peroxide (R00366, EC 1.4.3.3). Catalysed by D-amino-acid oxidase: DAO (135890467).
Glyoxylate <=> Glycolate. Glycolate + NADP+ <=> Glyoxylate + NADPH + H+ (R00465, EC 1.1.1.79). Catalysed by glyoxylate/hydroxypyruvate reductase: GRHPR, 135880294.
(4R)-4-Hydroxy-2-oxoglutarate <=> L-erythro-4-Hydroxyglutamate. L-erythro-4-Hydroxyglutamate + 2-Oxoglutarate <=> (4R)-4-Hydroxy-2-oxoglutarate + L-Glutamate (R05052, EC 2.6.1.1). Catalysed by aspartate aminotransferase, mitochondrial: GOT2.
L-Serine + Glyoxylate <=> Glycine + Hydroxypyruvate. L-Serine + Pyruvate <=> Hydroxypyruvate + L-Alanine (R00585, EC 2.6.1.51). Catalysed by alanine-glyoxylate transaminase / serine-glyoxylate transaminase / serine-pyruvate transaminase: AGXT.
Pyridoxine <=> Pyridoxine phosphate. ATP + Pyridoxine <=> ADP + Pyridoxine phosphate (R01909, EC 2.7.1.35). Catalysed by pyridoxine kinase: PDXK (135895162).
Pyridoxine <=> Pyridoxine phosphate. Pyridoxine + Orthophosphate <=> Pyridoxine phosphate + H2O (R01911, EC 3.1.3.74). Catalysed by pyridoxal phosphate phosphatase PHOSPHO2: PHOSPHO2 (135885629).
Glycine <=> L-2-Amino-3-oxobutanoic acid. Acetyl-CoA + Glycine <=> CoA + L-2-Amino-3-oxobutanoic acid (R00371, EC 2.3.1.29). Catalysed by glycine C-acetyltransferase: GCAT (135893702).
L-Threonine <=> L-2-Amino-3-oxobutanoic acid. L-Threonine + NAD+ <=> L-2-Amino-3-oxobutanoic acid + NADH + H+ (R01465, EC 1.1.1.103). Catalysed by threonine 3-dehydrogenase: 135876807.
L-Aspartate <=> N-Acetyl-L-aspartate. Acetyl-CoA + L-Aspartate <=> CoA + N-Acetyl-L-aspartate (R00487, EC 2.3.1.17). Catalysed by aspartate N-acetyltransferase: ASPNAT (135879635).
Acetate <=> Acetyl-CoA. Acetyl-CoA + H2O <=> CoA + Acetate (R00227, EC 3.1.2.1). Catalysed by acetyl-CoA hydrolase: ACOT12 (135880459).
Acetate <=> Acetyl adenylate. ATP + Acetate <=> Diphosphate + Acetyl adenylate (R00316, EC 6.2.1.1). Catalysed by acetyl-CoA synthetase: ACSS1, 135877688, ACSS2.
Acetyl adenylate <=> Acetyl-CoA. Acetyl adenylate + CoA <=> AMP + Acetyl-CoA (R00236, EC 6.2.1.1). Catalysed by acetyl-CoA synthetase: ACSS1, 135877688, ACSS2.
Acetaldehyde <=> Acetate. Acetaldehyde + NAD+ + H2O <=> Acetate + NADH + H+ (R00710, EC 1.2.1.3). Catalysed by aldehyde dehydrogenase (NAD+): ALDH2; aldehyde dehydrogenase family 9 member A1: ALDH9A1; aldehyde dehydrogenase family 7 member A1: ALDH7A1.
Acetyl phosphate <=> Acetate. Acetyl phosphate + H2O <=> Acetate + Orthophosphate (R00317, EC 3.6.1.7). Catalysed by acylphosphatase: ACYP2 (135876594).
Pyruvate <=> Acetyl-CoA. Pyruvate + CoA + NAD+ <=> Acetyl-CoA + CO2 + NADH + H+ (R00209, EC 1.2.1.104). Catalysed by pyruvate dehydrogenase E1 component subunit alpha: PDHA1 (135876966); pyruvate dehydrogenase E1 component subunit beta: PDHB (135881640); dihydrolipoyl dehydrogenase: DLD; pyruvate dehydrogenase E2 component (dihydrolipoyllysine-residue acetyltransferase): DLAT (135889570).
Pyruvate <=> (S)-Lactate. (S)-Lactate + NAD+ <=> Pyruvate + NADH + H+ (R00703, EC 1.1.1.27). Catalysed by L-lactate dehydrogenase: 135877182, LDHB (135895610).
Pyruvate <=> L-Cysteine. L-Cysteine + H2O <=> Hydrogen sulfide + Pyruvate + Ammonia (R00782, EC 4.4.1.13). Catalysed by kynurenine---oxoglutarate transaminase / cysteine-S-conjugate beta-lyase / glutamine---phenylpyruvate transaminase: KYAT3, KYAT1.
L-Cystine <=> Thiocysteine. L-Cystine + H2O <=> Pyruvate + Ammonia + Thiocysteine (R02408, EC 4.4.1.13). Catalysed by kynurenine---oxoglutarate transaminase / cysteine-S-conjugate beta-lyase / glutamine---phenylpyruvate transaminase: KYAT3, KYAT1.
L-Cysteate <=> 3-Sulfopyruvate. L-Cysteate + 2-Oxoglutarate <=> 3-Sulfopyruvate + L-Glutamate (R02433, EC 2.6.1.1). Catalysed by aspartate aminotransferase, mitochondrial: GOT2.
Pyruvate <=> Mercaptopyruvate. Mercaptopyruvate + Thioredoxin <=> Hydrogen sulfide + Pyruvate + Thioredoxin disulfide (R03105, EC 2.8.1.2). Catalysed by thiosulfate/3-mercaptopyruvate sulfurtransferase: TST (135885931).
Mercaptopyruvate <=> L-Cysteine. L-Cysteine + 2-Oxoglutarate <=> Mercaptopyruvate + L-Glutamate (R00895, EC 2.6.1.3). Catalysed by cysteine transaminase: CISD1 (135881474).
3-Sulfinylpyruvate <=> 3-Sulfino-L-alanine. 3-Sulfino-L-alanine + 2-Oxoglutarate <=> 3-Sulfinylpyruvate + L-Glutamate (R02619, EC 2.6.1.1). Catalysed by aspartate aminotransferase, mitochondrial: GOT2.
L-Cysteine + [Enzyme]-cysteine <=> [Enzyme]-S-sulfanylcysteine. [Enzyme]-cysteine + L-Cysteine <=> [Enzyme]-S-sulfanylcysteine + L-Alanine (R07460, EC 2.8.1.7). Catalysed by cysteine desulfurase: NFS1 (135886837).
3-Sulfino-L-alanine <=> Hypotaurine. 3-Sulfino-L-alanine <=> Hypotaurine + CO2 (R02466, EC 4.1.1.15). Catalysed by glutamate decarboxylase: GAD2, GAD1.
Taurine <=> L-Cysteate. L-Cysteate <=> Taurine + CO2 (R01682, EC 4.1.1.15). Catalysed by glutamate decarboxylase: GAD2, GAD1.
Mercaptopyruvate <=> L-Cysteine. L-Cysteine + 2-Oxoglutarate <=> Mercaptopyruvate + Glutamate (R00896, EC 2.6.1.1). Catalysed by aspartate aminotransferase, mitochondrial: GOT2.
Phosphoenolpyruvate <=> Pyruvate. Nucleoside triphosphate + Pyruvate <=> NDP + Phosphoenolpyruvate (R02320, EC 2.7.1.40). Catalysed by pyruvate kinase: PKM; pyruvate kinase isozymes R/L: PKLR.
2-Oxoglutarate <=> Succinyl-CoA. 2-Oxoglutarate + CoA + NAD+ <=> Succinyl-CoA + CO2 + NADH + H+ (R08549, EC 1.2.1.105). Catalysed by 2-oxoglutarate dehydrogenase E1 component: OGDH, OGDHL; dihydrolipoyl dehydrogenase: DLD; 2-oxoglutarate dehydrogenase E2 component (dihydrolipoamide succinyltransferase): DLST.
D-Glutamate <=> D-Glutamine. D-Glutamine + H2O <=> D-Glutamate + Ammonia (R01579, EC 3.5.1.2). Catalysed by glutaminase: GLS.
D-Glutamate <=> 5-Oxo-D-proline. D-Glutamate <=> 5-Oxo-D-proline + H2O (R01583, EC 4.2.1.48). Catalysed by D-glutamate cyclase: DGLUCY (135877249).
trans,trans-Farnesyl diphosphate <=> Squalene. 2 trans,trans-Farnesyl diphosphate + NADPH + H+ <=> Squalene + 2 Diphosphate + NADP+ (R06223, EC 2.5.1.21). Catalysed by farnesyl-diphosphate farnesyltransferase: FDFT1, 135876112.
Desmosterol <=> Cholesterol. Cholesterol + NADP+ <=> Desmosterol + H+ + NADPH (R01457, EC 1.3.1.72). Catalysed by Delta24-sterol reductase: DHCR24.
7-Dehydrodesmosterol <=> 7-Dehydrocholesterol. 7-Dehydrodesmosterol + NADPH + H+ <=> 7-Dehydrocholesterol + NADP+ (R07507, EC 1.3.1.72). Catalysed by Delta24-sterol reductase: DHCR24.
Lathosterol <=> 5alpha-Cholesta-7,24-dien-3beta-ol. Lathosterol + NADP+ <=> 5alpha-Cholesta-7,24-dien-3beta-ol + NADPH + H+ (R05703, EC 1.3.1.72). Catalysed by Delta24-sterol reductase: DHCR24.
2-Methylpropanoyl-CoA <=> 2-Methylprop-2-enoyl-CoA. 2-Methylpropanoyl-CoA + Acceptor <=> 2-Methylprop-2-enoyl-CoA + Reduced acceptor (R02661, EC 1.3.8.1, 1.3.8.5, 1.3.8.7). Catalysed by butyryl-CoA dehydrogenase: ACADS; acyl-CoA dehydrogenase: ACADM; short-chain 2-methylacyl-CoA dehydrogenase: ACADSB.
2-Methylprop-2-enoyl-CoA <=> (S)-3-Hydroxyisobutyryl-CoA. 2-Methylprop-2-enoyl-CoA + H2O <=> (S)-3-Hydroxyisobutyryl-CoA (R04224, EC 4.2.1.17). Catalysed by enoyl-CoA hydratase: ECHS1; enoyl-CoA hydratase / 3-hydroxyacyl-CoA dehydrogenase / 3,2-trans-enoyl-CoA isomerase: EHHADH; enoyl-CoA hydratase / long-chain 3-hydroxyacyl-CoA dehydrogenase: HADHA.
(S)-3-Hydroxyisobutyryl-CoA <=> (S)-3-Hydroxyisobutyrate. (S)-3-Hydroxyisobutyryl-CoA + H2O <=> CoA + (S)-3-Hydroxyisobutyrate (R05064, EC 3.1.2.4). Catalysed by 3-hydroxyisobutyryl-CoA hydrolase: HIBCH.
(S)-3-Hydroxyisobutyrate <=> (S)-Methylmalonate semialdehyde. (S)-3-Hydroxyisobutyrate + NAD+ <=> (S)-Methylmalonate semialdehyde + NADH + H+ (R05066, EC 1.1.1.31). Catalysed by 3-hydroxyisobutyrate dehydrogenase: HIBADH (135874347).
(S)-Methylmalonate semialdehyde <=> Propanoyl-CoA. (S)-Methylmalonate semialdehyde + CoA + NAD+ <=> Propanoyl-CoA + CO2 + NADH + H+ (R00935, EC 1.2.1.27). Catalysed by malonate-semialdehyde dehydrogenase (acetylating) / methylmalonate-semialdehyde dehydrogenase: ALDH6A1.
(S)-Methylmalonate semialdehyde <=> Methylmalonate. (S)-Methylmalonate semialdehyde + NAD+ + H2O <=> Methylmalonate + NADH + H+ (R03869, EC 1.2.1.3). Catalysed by aldehyde dehydrogenase (NAD+): ALDH2; aldehyde dehydrogenase family 9 member A1: ALDH9A1; aldehyde dehydrogenase family 7 member A1: ALDH7A1.
(S)-Methylmalonate semialdehyde <=> Methylmalonate. Methylmalonate + Hydrogen peroxide <=> (S)-Methylmalonate semialdehyde + Oxygen + H2O (R03871, EC 1.2.3.1). Catalysed by aldehyde oxidase: 135885414, AOX1.
(S)-Methylmalonate semialdehyde <=> L-3-Aminoisobutanoate. L-3-Aminoisobutanoate + 2-Oxoglutarate <=> (S)-Methylmalonate semialdehyde + L-Glutamate (R04188, EC 2.6.1.22). Catalysed by 4-aminobutyrate aminotransferase / (S)-3-amino-2-methylpropionate transaminase: ABAT.
2-Methylpropanoyl-CoA <=> [Dihydrolipoyllysine-residue (2-methylpropanoyl)transferase] S-(2-methylpropanoyl)dihydrolipoyllysine. 2-Methylpropanoyl-CoA + Enzyme N6-(dihydrolipoyl)lysine <=> CoA + [Dihydrolipoyllysine-residue (2-methylpropanoyl)transferase] S-(2-methylpropanoyl)dihydrolipoyllysine (R02662, EC 2.3.1.168). Catalysed by 2-oxoisovalerate dehydrogenase E2 component (dihydrolipoyl transacylase): DBT.
(9Z,12Z,15Z)-Octadecatrienoic acid <=> Phosphatidylcholine. Phosphatidylcholine + H2O <=> 1-Acyl-sn-glycero-3-phosphocholine + (9Z,12Z,15Z)-Octadecatrienoic acid (R07859, EC 3.1.1.4). Catalysed by secretory phospholipase A2: 135873050, PLA2G12A (135879065), PLA2G12B (135881930); cytosolic phospholipase A2: 135877751.
Phosphatidylcholine <=> Phosphatidate. Phosphatidylcholine + H2O <=> Phosphatidate + Choline (R01310, EC 3.1.4.4). Catalysed by phospholipase D1/2: PLD1 (135883314).
Phosphatidylcholine <=> Phosphatidylserine. Phosphatidylcholine + L-Serine <=> Phosphatidylserine + Choline (R07377). Catalysed by phosphatidylserine synthase 1: PTDSS1 (135874395).
Phenylpyruvate <=> 2-Hydroxy-3-phenylpropenoate (R01378, EC 5.3.2.1). Catalysed by phenylpyruvate tautomerase: 135890430.
3-Fumarylpyruvate <=> Fumarate + Pyruvate. 3-Fumarylpyruvate + H2O <=> Fumarate + Pyruvate (R01085, EC 3.7.1.5). Catalysed by acylpyruvate hydrolase: FAHD1 (135884966).
Gentisate aldehyde <=> 2,5-Dihydroxybenzoate. 2,5-Dihydroxybenzoate + Hydrogen peroxide <=> Gentisate aldehyde + Oxygen + H2O (R02657, EC 1.2.3.1). Catalysed by aldehyde oxidase: 135885414, AOX1.
L-Phenylalanine <=> Phenethylamine. L-Phenylalanine <=> Phenethylamine + CO2 (R00699, EC 4.1.1.28). Catalysed by aromatic-L-amino-acid/L-tryptophan decarboxylase: DDC.
L-Tyrosine + 3,4-Dihydroxy-L-phenylalanine <=> Dopaquinone. 3,4-Dihydroxy-L-phenylalanine + L-Tyrosine + Oxygen <=> Dopaquinone + 3,4-Dihydroxy-L-phenylalanine + H2O (R02078, EC 1.14.18.1). Catalysed by tyrosinase: TYR.
3-(4-Hydroxyphenyl)pyruvate <=> 2-Hydroxy-3-(4-hydroxyphenyl)propenoate (R03342, EC 5.3.2.1). Catalysed by phenylpyruvate tautomerase: 135890430.
4-Coumaryl alcohol <=> p-Hydroxyphenyl lignin (R04007, EC 1.11.1.7). Catalysed by peroxiredoxin 6: PRDX6 (135883148).
Coniferyl alcohol <=> Guaiacyl lignin (R02596, EC 1.11.1.7). Catalysed by peroxiredoxin 6: PRDX6.
Sinapyl alcohol <=> Syringyl lignin (R03919, EC 1.11.1.7). Catalysed by peroxiredoxin 6: PRDX6.
cis-Aconitate <=> Itaconate. cis-Aconitate <=> Itaconate + CO2 (R02243, EC 4.1.1.6). Catalysed by aconitate decarboxylase: 135884085, ACOD1 (135895347).
3-Phospho-D-glyceroyl phosphate <=> 2,3-Bisphospho-D-glycerate (R01662, EC 5.4.2.4). Catalysed by bisphosphoglycerate/phosphoglycerate mutase: BPGM.
2,3-Bisphospho-D-glycerate <=> 3-Phospho-D-glycerate. 2,3-Bisphospho-D-glycerate + Protein histidine <=> 3-Phospho-D-glycerate + Protein N(tau)-phospho-L-histidine (R01516, EC 5.4.2.11). Catalysed by bisphosphoglycerate/phosphoglycerate mutase: BPGM.
D-Ribulose 5-phosphate <=> D-Ribulose. ATP + D-Ribulose <=> ADP + D-Ribulose 5-phosphate (R01526, EC 2.7.1.47). Catalysed by D-ribulokinase: FGGY (135882623).
GTP <=> GMP. GTP + H2O <=> GMP + Diphosphate (R00426, EC 3.6.1.9). Catalysed by ectonucleotide pyrophosphatase/phosphodiesterase family member 1/3: ENPP1, ENPP3.
GMP <=> GDP. GDP + H2O <=> GMP + Orthophosphate (R00328, EC 3.6.1.5, 3.6.1.6). Catalysed by apyrase: ENTPD3; ectonucleoside triphosphate diphosphohydrolase 5/6: ENTPD6 (135875891), ENTPD5 (135878688); soluble calcium-activated nucleotidase 1: CANT1 (135887843); ectonucleoside triphosphate diphosphohydrolase 4: ENTPD4 (135873644).
GDP <=> GTP. GTP + H2O <=> GDP + Orthophosphate (R00335, EC 3.6.1.5). Catalysed by apyrase: ENTPD3.
GDP <=> GTP. GTP + Pyruvate <=> GDP + Phosphoenolpyruvate (R00430, EC 2.7.1.40). Catalysed by pyruvate kinase: PKM; pyruvate kinase isozymes R/L: PKLR.
GTP <=> 3',5'-Cyclic GMP. GTP <=> 3',5'-Cyclic GMP + Diphosphate (R00434, EC 4.6.1.1, 4.6.1.2). Catalysed by adenylate cyclase 1: ADCY1 (135874580); adenylate cyclase 2: ADCY2 (135873748); adenylate cyclase 3: ADCY3 (135875951); adenylate cyclase 4: ADCY4 (135886629); adenylate cyclase 5: ADCY5 (135885396); adenylate cyclase 7: ADCY7 (135888621); adenylate cyclase 8: ADCY8 (135873922); adenylate cyclase 9: ADCY9 (135884336); guanylate cyclase soluble subunit alpha: GUCY1A1 (135879301), GUCY1A2 (135894645); guanylate cyclase soluble subunit beta: GUCY1B1 (135879346), 135884118; heat-stable enterotoxin receptor: 135885826, GUCY2C (135886064).
3',5'-Cyclic GMP <=> GMP. 3',5'-Cyclic GMP + H2O <=> GMP (R01234, EC 3.1.4.17, 3.1.4.35). Catalysed by dual 3',5'-cyclic-AMP and -GMP phosphodiesterase 11: PDE11A (135885293); calcium/calmodulin-dependent 3',5'-cyclic nucleotide phosphodiesterase: PDE1C (135873853), PDE1B (135891677); rod cGMP-specific 3',5'-cyclic phosphodiesterase subunit beta: PDE6B (135879901); cone cGMP-specific 3',5'-cyclic phosphodiesterase subunit alpha': PDE6C (135881126); retinal rod rhodopsin-sensitive cGMP 3',5'-cyclic phosphodiesterase subunit delta: PDE6D (135883710); retinal rod rhodopsin-sensitive cGMP 3',5'-cyclic phosphodiesterase subunit gamma: PDE6G (135888068); retinal cone rhodopsin-sensitive cGMP 3',5'-cyclic phosphodiesterase subunit gamma: PDE6H (135893135); high affinity cGMP-specific 3',5'-cyclic phosphodiesterase 9: PDE9A (135880329); cGMP-specific 3',5'-cyclic phosphodiesterase: PDE5A (135879148); cGMP-dependent 3',5'-cyclic phosphodiesterase: PDE2A (135882967); cAMP and cAMP-inhibited cGMP 3',5'-cyclic phosphodiesterase 10: PDE10A (135876427).
Guanine <=> GMP. GMP + Diphosphate <=> Guanine + 5-Phospho-alpha-D-ribose 1-diphosphate (R01229, EC 2.4.2.8). Catalysed by hypoxanthine phosphoribosyltransferase: HPRT1 (135883965).
Xanthine <=> Xanthosine 5'-phosphate. Xanthosine 5'-phosphate + Diphosphate <=> Xanthine + 5-Phospho-alpha-D-ribose 1-diphosphate (R02142, EC 2.4.2.8). Catalysed by hypoxanthine phosphoribosyltransferase: HPRT1.
Xanthosine 5'-phosphate <=> Xanthosine. Xanthosine 5'-phosphate + H2O <=> Xanthosine + Orthophosphate (R02719, EC 3.1.3.5). Catalysed by 5'-nucleotidase: 135873572, NT5C1B, 135878565, NT5C2, NT5M, NT5C, NT5C1A.
1,7-Dimethylxanthine <=> 1,7-Dimethyluric acid. 1,7-Dimethylxanthine + Oxygen + H2O <=> 1,7-Dimethyluric acid + Hydrogen peroxide (R07977, EC 1.17.3.2). Catalysed by xanthine dehydrogenase/oxidase: XDH.
Deoxyguanosine <=> dGMP. ATP + Deoxyguanosine <=> ADP + dGMP (R01967, EC 2.7.1.113). Catalysed by deoxycitidine/deoxyadenosine/deoxyguanosine kinase: DCK (135879452).
Deoxyguanosine <=> dGMP. dGMP + H2O <=> Deoxyguanosine + Orthophosphate (R01968, EC 3.1.3.5, 3.1.3.89). Catalysed by 5'-nucleotidase: 135873572, NT5C1B, 135878565, NT5C2, NT5M, NT5C, NT5C1A; 5'-deoxynucleotidase: HDDC2 (135876370), 135892778.
Dihydrofolate <=> Folate. Dihydrofolate + NAD+ <=> Folate + NADH + H+ (R02235, EC 1.5.1.3). Catalysed by dihydrofolate reductase: DHFR.
Folate <=> Tetrahydrofolate. Tetrahydrofolate + 2 NAD+ <=> Folate + 2 NADH + 2 H+ (R00937, EC 1.5.1.3). Catalysed by dihydrofolate reductase: DHFR.
Tetrahydrofolate <=> 10-Formyltetrahydrofolate. 10-Formyltetrahydrofolate + NADP+ + H2O <=> Tetrahydrofolate + CO2 + NADPH + H+ (R00941, EC 1.5.1.6). Catalysed by formyltetrahydrofolate dehydrogenase: ALDH1L2 (135895397).
5,10-Methylenetetrahydrofolate <=> 5-Methyltetrahydrofolate. 5-Methyltetrahydrofolate + NADP+ <=> 5,10-Methylenetetrahydrofolate + NADPH + H+ (R01224, EC 1.5.1.53). Catalysed by methylenetetrahydrofolate reductase (NADPH): MTHFR (135893478).
Tetrahydrofolate <=> 5,10-Methenyltetrahydrofolate. 5'-Phosphoribosylglycinamide + 5,10-Methenyltetrahydrofolate + H2O <=> 5'-Phosphoribosyl-N-formylglycinamide + Tetrahydrofolate (R04326, EC 2.1.2.2). Catalysed by phosphoribosylamine--glycine ligase / phosphoribosylglycinamide formyltransferase / phosphoribosylformylglycinamidine cyclo-ligase: 135879617.
Folate <=> Tetrahydrofolate. Tetrahydrofolate + 2 NADP+ <=> Folate + 2 NADPH + 2 H+ (R00940, EC 1.5.1.3). Catalysed by dihydrofolate reductase: DHFR.
Dihydrofolate <=> Folate. Dihydrofolate + NADP+ <=> Folate + NADPH + H+ (R02236, EC 1.5.1.3). Catalysed by dihydrofolate reductase: DHFR.
Methanethiol <=> Hydrogen sulfide. Methanethiol + Oxygen + H2O <=> Hydrogen sulfide + Formaldehyde + Hydrogen peroxide (R01851, EC 1.8.3.4). Catalysed by methanethiol oxidase: SELENBP1 (135892378).
Thiosulfate <=> Sulfite. Thiosulfate + Cyanide ion <=> Sulfite + Thiocyanate (R01931, EC 2.8.1.1). Catalysed by thiosulfate/3-mercaptopyruvate sulfurtransferase: TST.
ADP <=> AMP. ADP + H2O <=> AMP + Orthophosphate (R00122, EC 3.6.1.5). Catalysed by apyrase: ENTPD3.
AMP <=> Adenosine. ATP + Adenosine <=> ADP + AMP (R00185, EC 2.7.1.20). Catalysed by adenosine kinase: ADK (135880958).
AMP <=> Adenine. AMP + Diphosphate <=> Adenine + 5-Phospho-alpha-D-ribose 1-diphosphate (R00190, EC 2.4.2.7). Catalysed by adenine phosphoribosyltransferase: APRT (135888655).
P1,P4-Bis(5'-adenosyl)tetraphosphate <=> ATP. P1,P4-Bis(5'-adenosyl)tetraphosphate + H2O <=> ATP + AMP (R00184, EC 3.6.1.17). Catalysed by bis(5'-nucleosidyl)-tetraphosphatase: NUDT2 (135880110).
ATP <=> AMP. ATP + H2O <=> AMP + Diphosphate (R00087, EC 3.6.1.9). Catalysed by ectonucleotide pyrophosphatase/phosphodiesterase family member 1/3: ENPP1, ENPP3.
ATP <=> 3',5'-Cyclic AMP. ATP <=> 3',5'-Cyclic AMP + Diphosphate (R00089, EC 4.6.1.1). Catalysed by adenylate cyclase 1: ADCY1; adenylate cyclase 2: ADCY2; adenylate cyclase 3: ADCY3; adenylate cyclase 4: ADCY4; adenylate cyclase 5: ADCY5; adenylate cyclase 7: ADCY7; adenylate cyclase 8: ADCY8; adenylate cyclase 9: ADCY9.
3',5'-Cyclic AMP <=> AMP. 3',5'-Cyclic AMP + H2O <=> AMP (R00191, EC 3.1.4.17, 3.1.4.53). Catalysed by cAMP-specific phosphodiesterase 4: PDE4D (135880636), PDE4B (135883098), PDE4A (135891535), PDE4C (135894318); dual 3',5'-cyclic-AMP and -GMP phosphodiesterase 11: PDE11A; calcium/calmodulin-dependent 3',5'-cyclic nucleotide phosphodiesterase: PDE1C, PDE1B; cGMP-dependent 3',5'-cyclic phosphodiesterase: PDE2A; high affinity cAMP-specific 3',5'-cyclic phosphodiesterase 7: PDE7A (135874601), PDE7B (135876560); high affinity cAMP-specific and IBMX-insensitive 3',5'-cyclic phosphodiesterase 8: PDE8B (135880022), PDE8A (135884981); cAMP and cAMP-inhibited cGMP 3',5'-cyclic phosphodiesterase 10: PDE10A.
dATP <=> dADP. dATP + Pyruvate <=> dADP + Phosphoenolpyruvate (R01138, EC 2.7.1.40). Catalysed by pyruvate kinase: PKM; pyruvate kinase isozymes R/L: PKLR.

The pathway described above: Metabolic pathways - Emys orbicularis (European pond turtle)
KEGG pathway eob01100
